GLUTATHIONE METABOLISM in an organism or community that the file does not name
Subsystem of reduced_model_S1 (LewisLabUCSD/iCHO3K), a genome-scale metabolic model of an organism or community that the file does not name. It holds 16 reactions and 20 genes.

reaction | equation | compartment | EC | gene rule | PMID
PRSDO: persulfide dioxygenase | h2o + o2 + s-sulfanylglutathione → H+ + reduced glutathione + sulfurous acid | mitochondrion | - | Ethe1 | -
GTHP_CAT_m: glutathione peroxidase and catalase, mitochondria | 2 reduced glutathione + 3 hydrogen peroxide → 4 h2o + o2 + oxidized glutathione | mitochondrion | - | Gpx4 | -
r0022: glutathione:NAD+ oxidoreductase Glutamate metabolism EC:1.8.1.7 | NAD+ + 2 reduced glutathione ⇌ H+ + NADH + oxidized glutathione | mitochondrion | - | Gsr | -
GTHPm: glutathione peroxidase, mitochondria | 2 reduced glutathione + hydrogen peroxide → 2 h2o + oxidized glutathione | mitochondrion | 1.11.1.9 | Gpx4 or Prdx3 or Gpx1 | -
GTHPe: glutathione peroxidase (e) | hydrogen peroxide + 2 reduced glutathione → 2 h2o + oxidized glutathione | extracellular space | 1.11.1.9 | Gpx3 or Gpx6 or Gpx7 or Gpx2 or Gpx1 | -
r0130: gamma-glutamyltranspeptidase Glutathione metabolism EC:3.4.11.4 | h2o + reduced glutathione ⇌ cys gly c5h10n2o3s + l-glutamate(1-) | extracellular space | - | (Ggt5 or Ggt1 or Ggt1 or Ggt7 or Ggt6) or ((Ggt5 or Ggt1 or Ggt1 or Ggt7 or Ggt6) and Ggt1) | -
AMPTASECG: alanyl aminopeptidase (cys-gly) | h2o + cys gly c5h10n2o3s → glycine + l-cysteine | cytosol | 3.4.11.1, 3.4.11.2, 3.4.11.23 | Anpep | -
GLUCYS: Gamma-glutamylcysteine synthetase | atp c10h12n5o13p3 + l-glutamate(1-) + l-cysteine → H+ + phosphate + adp c10h12n5o10p2 + gamma-l-glutamyl-l-cysteine | cytosol | 6.3.2.2 | Gclc and Gclm | -
GTHS: glutathione synthetase | atp c10h12n5o13p3 + glycine + gamma-l-glutamyl-l-cysteine → H+ + reduced glutathione + phosphate + adp c10h12n5o10p2 | cytosol | 6.3.2.3 | Gss | -
GTHP: glutathione peroxidase | hydrogen peroxide + 2 reduced glutathione → 2 h2o + oxidized glutathione | cytosol | - | Gpx2 or Gpx1 or Gpx4 or Gpx7 | -
r0021: glutathione:NAD+ oxidoreductase Glutamate metabolism EC:1.8.1.7 | NAD+ + 2 reduced glutathione ⇌ H+ + NADH + oxidized glutathione | cytosol | - | Gsr | -
GTHP_CAT: glutathione peroxidase and catalase | 3 hydrogen peroxide + 2 reduced glutathione → 4 h2o + o2 + oxidized glutathione | cytosol | - | Gpx2 or Gpx1 or Gpx4 or Gpx7 or Cat | -
GTMLTe: g-glutamyltransferase (e) | l-alanine [cytosol] + reduced glutathione [cytosol] → cys gly c5h10n2o3s [extracellular space] + 5 l glutamyl l alanine c8h13n2o5 [extracellular space] | several | - | Ggt1 | -
GGLUCT: gamma-glutamylcyclotransferase | 5 l glutamyl l alanine c8h13n2o5 [extracellular space] → l-alanine [cytosol] + 5-oxoproline [cytosol] | several | - | Ggct | -
OPAHir: 5-Oxoproline amidohydrolase (ATP-hydrolysing) (ir) | atp c10h12n5o13p3 + 2 h2o + 5-oxoproline → H+ + l-glutamate(1-) + phosphate + adp c10h12n5o10p2 | cytosol | - | Oplah | -
r0129: gamma-glutamyltranspeptidase Glutathione metabolism EC:3.4.11.4 | h2o + reduced glutathione → l-glutamate(1-) + cys gly c5h10n2o3s | cytosol | - | (Ggt5 or Ggt1 or Ggt1 or Ggt7 or Ggt6) or ((Ggt5 or Ggt1 or Ggt1 or Ggt7 or Ggt6) and Ggt1) | -

Genes: Ethe1, Anpep, Ggct, Gclc, Gclm, Gpx2, Gpx1, Gpx4, Gpx7, Cat, Gpx3, Gpx6, Prdx3, Gss, Ggt1, Oplah, Gsr, Ggt5, Ggt7, Ggt6